A KEGG organism pathway
Organism: Corynebacterium pseudotuberculosis C231 (Prokaryotes > Bacteria > Actinomycetota > Corynebacterium)
Projected from a reference pathway through KEGG orthologs, so not all of it need apply to this organism.

## Reactions
  Hexadecanoic acid <=> Palmitoyl-CoA. ATP + Hexadecanoic acid + CoA <=> AMP + Palmitoyl-CoA + Diphosphate (R01280, EC 6.2.1.3). Catalysed by long-chain-fatty-acid---CoA ligase: CPC231_01315, CPC231_07735.
  Primary alcohol <=> Aldehyde. Primary alcohol + NAD+ <=> Aldehyde + NADH + H+ (R00623, EC 1.1.1.1). Catalysed by alcohol dehydrogenase, propanol-preferring: adhP (CPC231_09550).

This pathway is Fatty acid degradation - Corynebacterium pseudotuberculosis C231.
KEGG pathway cpq00071
Class: Metabolism > Lipid metabolism

## Modules complete in this genome
  beta-Oxidation, acyl-CoA synthesis (M00086)
